A KEGG organism pathway
Organism: Pandoraea commovens (Prokaryotes > Bacteria > Betaproteobacteria > Pandoraea)
Derived from the reference map by orthology, which does not show that the pathway is active here.

Reaction sequence 1:
(1) Nitrate => Nitrite. Nitrite + Acceptor + H2O <=> Nitrate + Reduced acceptor (R00798, EC 1.7.99.-). Catalysed by nitrate reductase / nitrite oxidoreductase, beta subunit: narH (NTU39_14135); nitrate reductase gamma subunit: narI (NTU39_14125).
(2) Nitrite => Ammonia. Ammonia + 3 NAD+ + 2 H2O <=> Nitrite + 3 NADH + 3 H+ (R00787, EC 1.7.1.4). Catalysed by nitrite reductase [NAD(P)H] small subunit: nirD (NTU39_20285); nitrite reductase [NAD(P)H] large subunit: nirB (NTU39_20290). Alternatively: Ammonia + 3 NADP+ + 2 H2O <=> Nitrite + 3 NADPH + 3 H+ (R00789, EC 1.7.1.4). Catalysed by nitrite reductase [NAD(P)H] small subunit: nirD; nitrite reductase [NAD(P)H] large subunit: nirB.

Further reactions:
Nitrate => Nitrite. Nitrate + Hydroquinone <=> Nitrite + Quinone + H2O (R09497, EC 1.7.5.1). Catalysed by nitrate reductase / nitrite oxidoreductase, beta subunit: narH; nitrate reductase gamma subunit: narI.

This pathway is Nitrogen cycle - Pandoraea commovens.
KEGG pathway pcom01310
Class: Pathway map

Modules complete in this genome:
Assimilatory nitrate reduction, nitrate => ammonia (M00531)
